Pathway: beta-Lactam resistance - Burkholderia thailandensis 2003015869
KEGG pathway btha01501
Organism: Burkholderia thailandensis 2003015869 (Prokaryotes > Bacteria > Betaproteobacteria > Burkholderia)
The steps and any description are KEGG's general ones. This genome's genes are matched to them by orthology.
Class: Human Diseases > Drug resistance: antimicrobial

Interactions and regulation (reference wiring, genes placed by orthology):
DR62_4311 [ompU] activates beta-Lactam antibiotics.
beta-Lactam antibiotics inhibits DR62_3147 [mrcA] group (DR62_3147 [mrcA], DR62_4663 [mrcA], DR62_4840 [mrcA], DR62_933 [mrcA]), DR62_1336 [mrdA], DR62_3772 [ftsI]/DR62_3798 [ftsI]/DR62_752 [ftsI] and the complex of DR62_1472 [acrB] group (DR62_1472 [acrB], DR62_1876 [acrB], DR62_4982 [acrB], DR62_2792 [mexY]) + DR62_1471 [acrA] group (DR62_1471 [acrA], DR62_1875 [acrA], DR62_4983 [acrA], DR62_2791 [mexX]) + DR62_3836 [tolC] group (DR62_3836 [tolC], DR62_4980 [tolC], DR62_821 [tolC], DR62_1207 [oprM], DR62_1470 [oprM], DR62_1877 [oprM], DR62_2619 [oprM], DR62_2681 [oprM], DR62_2793 [oprM], DR62_3681 [oprM], DR62_4245 [oprM], DR62_5350 [oprM]).
beta-Lactam antibiotics indirectly activates DR62_1348 [ampG] and oppB group (oppB, oppD, DR62_4736 [oppA], DR62_4734 [oppC], DR62_4732 [oppF]).
oppB group indirectly activates DR62_117 [nagZ]/DR62_2576 [nagZ].
DR62_1348 [ampG] indirectly activates DR62_117 [nagZ]/DR62_2576 [nagZ].
DR62_2790 [mexZ] represses expression of DR62_2791 [mexX] and DR62_2792 [mexY].
DR62_5285 [ampC] inhibits beta-Lactam antibiotics.
DR62_5286 [blaOXA-42] inhibits beta-Lactam antibiotics.
DR62_3546 [penP] inhibits beta-Lactam antibiotics.

Genes:
DR62_4311: porin [K08720]
DR62_1348: hypothetical protein [K08218]
DR62_117: beta-hexosaminidase [K01207; EC 3.2.1.52]
DR62_2576: hydrolase [K01207; EC 3.2.1.52]
DR62_5285: beta-lactamase [K01467; EC 3.5.2.6]
DR62_4736: peptide ABC transporter substrate-binding protein [K15580]
oppB (DR62_4735): oligopeptide transporter permease [K15581]
DR62_4734: peptide ABC transporter permease [K15582]
oppD (DR62_4733): oligopeptide transporter ATP-binding component [K15583]
DR62_4732: peptide ABC transporter ATP-binding protein [K10823]
DR62_3546: beta-lactamase [K17836; EC 3.5.2.6]
DR62_2790: TetR family transcriptional regulator [K18129]
DR62_2791: multidrug transporter [K18094]
DR62_2792: multidrug transporter [K18095]
DR62_1471: RND transporter MFP subunit [K03585]
DR62_1875: hemolysin D [K03585]
DR62_4983: RND transporter [K03585]
DR62_1472: RND transporter [K18138]
DR62_1876: multidrug transporter [K18138]
DR62_4982: multidrug transporter AcrB [K18138]
DR62_1207: RND transporter [K18139]
DR62_1470: RND transporter [K18139]
DR62_1877: multidrug transporter [K18139]
DR62_2619: RND transporter [K18139]
DR62_2681: MarR family transcriptional regulator [K18139]
DR62_2793: multidrug transporter [K18139]
DR62_3681: multidrug transporter [K18139]
DR62_4245: RND transporter [K18139]
DR62_5350: RND transporter [K18139]
DR62_3836: membrane protein [K12340]
DR62_4980: porin [K12340]
DR62_821: channel protein TolC [K12340]
DR62_3147: penicillin-binding protein [K05366; EC 2.4.99.28, 3.4.16.4]
DR62_4663: penicillin-binding protein [K05366; EC 2.4.99.28, 3.4.16.4]
DR62_4840: penicillin-binding protein [K05366; EC 2.4.99.28, 3.4.16.4]
DR62_933: penicillin-binding protein [K05366; EC 2.4.99.28, 3.4.16.4]
DR62_1336: penicillin-binding protein [K05515; EC 3.4.16.4]
DR62_3772: cell division protein [K03587; EC 3.4.16.4]
DR62_3798: penicillin-binding protein [K03587; EC 3.4.16.4]
DR62_752: cell division protein [K03587; EC 3.4.16.4]
DR62_5286: beta-lactamase [K19209; EC 3.5.2.6]
